One subsystem of AGORA2 Escherichia coli 2854350, a genome-scale metabolic model of Escherichia coli 2854350, version 2.01: 39 reactions and 36 genes.

1. R07384
   CMP + 2 H+ + Plasmenylethanolamine <=> 1-Alkenyl-2-acylglycerol + CDP-ethanolamine(1-)  (cytosol)
   Genes: EC2854350_RS02050 or WP_000964126.1

2. Ethanolamine ammonia-lyase, EC 4.3.1.7
   Ethanolamine => Acetaldehyde + Ammonium  (cytosol)
   Genes: (EC2854350_RS15145 or WP_000769961.1) or (WP_000372367.1 or EC2854350_RS15140) or (WP_000423729.1 or EC2854350_RS08435)

3. Ethanolamine phosphorylase, EC 4.99.1.-
   Ethanolamine + phosphate => (2-Aminoethyl)phosphonate + Hydrogen peroxide  (cytosol)
   Genes: EC2854350_RS19890

4. glucosamine-1-phosphate N-acetyltransferase, EC 2.3.1.157
   Acetyl-CoA + D-Glucosamine 1-phosphate => N-Acetyl-D-glucosamine 1-phosphate + CoA + H+  (cytosol)
   Genes: 1125636.3.4277_5_4.peg

5. glutamine synthetase (uaaAgld), EC 6.3.1.2
   ATP + Ammonium + Undecaprenyl-diphospho-N-acetylmuramoyl-(N-acetylglucosamine)-L-alanyl-D-glutamyl-L-lysyl-D-alanyl-D-alanine => ADP + H+ + phosphate + Undecaprenyl-diphospho-N-acetylmuramoyl-(N-acetylglucosamine)-L-alanyl-D-glutaminyl-L-lysyl-D-alanyl-D-alanine  (cytosol)
   Genes: EC2854350_RS22650

6. 3-hydroxybutyryl-CoA dehydrogenase, EC 1.1.1.157
   3-hydroxyadipyl-CoA + NAD+ => 2 H+ + NADH + 3-Oxoadipyl-CoA  (cytosol)

7. Hexadecanoyl(palmitoyl)-glycerol-3-phosphate O-acyltransferase
   Glycerol 3-phosphate + fa6coa,Iso-C16:0 CoA Isohexadecanoyl-CoA <=> 1-hexadecanoyl-sn-glycerol 3-phosphate + CoA  (cytosol)
   Genes: (EC2854350_RS23580 or WP_001272796.1) or (EC2854350_RS18615 and EC2854350_RS07885)

8. phosphoglucosamine mutase, EC 5.4.2.10
   D-Glucosamine 1-phosphate <=> D-Glucosamine 6-phosphate  (cytosol)
   Genes: 1125636.3.3731_3.peg

9. Stearoyl-glycerol-3-phosphate O-acyltransferase
   Glycerol 3-phosphate + Stearoyl-CoA (n-C18:0CoA) => 1-octadecanoyl-sn-glycerol 3-phosphate + CoA  (cytosol)
   Genes: (EC2854350_RS23580 or WP_001272796.1) or (EC2854350_RS07885 and EC2854350_RS18615)

10. Tetradecanoyl-CoA(myristoyl)-glycerol-3-phosphate O-acyltransferase
   Glycerol 3-phosphate + Tetradecanoyl-CoA (n-C14:0CoA) <=> 1-tetradecanoyl-sn-glycerol 3-phosphate + CoA  (cytosol)
   Genes: (EC2854350_RS23580 or WP_001272796.1) or (EC2854350_RS18615 and EC2854350_RS07885)

11. dTDP-4-amino-4,6-dideoxy-D-glucose transaminase, EC 2.6.1.59
   dTDP-4-dehydro-6-deoxy-alpha-D-glucose(2-) + L-glutamate => 2-Oxoglutarate + dTDP-4-amino-4,6-dideoxy-D-galactose  (cytosol)
   Genes: EC2854350_RS22245

12. dTDP-4-amino-4,6-dideoxy-D-glucose acetyltransferase, EC 2.3.1.210
   Acetyl-CoA + dTDP-4-amino-4,6-dideoxy-D-galactose => CoA + dTDP-4-acetamido-4,6-dideoxy-D-galactose + H+  (cytosol)
   Genes: EC2854350_RS22240

13. DTDP-4-Dehydrorhamnose 3, 5-Epimerase, EC 5.1.3.13
   dTDP-4-dehydro-6-deoxy-alpha-D-glucose(2-) => dTDP-4-dehydro-6-deoxy-L-mannose(2-)  (cytosol)

14. myristoyl-lipoteichoic acid synthesis (n=24), linked, N-acetylglucosamine substituted, EC 2.7.8.-
   Myristoyllipoteichoic acid (n=24), linked, unsubstituted + 24 UDP-N-acetyl-alpha-D-glucosamine(2-) <=> 24 H+ + Myristoyllipoteichoic acid (n=24), linked, N-acetyl-D-glucosamine + 24 UDP  (cytosol)
   Genes: EC2854350_RS22210

15. palmitoyl-lipoteichoic acid synthesis (n=24), linked, N-acetylglucosamine substituted, EC 2.7.8.-
   Palmitoyllipoteichoic acid (n=24), linked, unsubstituted + 24 UDP-N-acetyl-alpha-D-glucosamine(2-) <=> 24 H+ + Palmitoyllipoteichoic acid (n=24), linked, N-acetyl-D-glucosamine + 24 UDP  (cytosol)
   Genes: EC2854350_RS22210

16. stearoyl-lipoteichoic acid synthesis (n=24), linked, N-acetylglucosamine substituted, EC 2.7.8.-
   Stearoyllipoteichoic acid (n=24), linked, unsubstituted + 24 UDP-N-acetyl-alpha-D-glucosamine(2-) <=> 24 H+ + Stearoyllipoteichoic acid (n=24), linked, N-acetyl-D-glucosamine + 24 UDP  (cytosol)
   Genes: EC2854350_RS22210

17. anteisopentadecanoyl-lipoteichoic acid synthesis (n=24), linked, N-acetylglucosamine substituted, EC 2.7.8.-
   Anteisopentadecanoyllipoteichoic acid (n=24), linked, unsubstituted + 24 UDP-N-acetyl-alpha-D-glucosamine(2-) <=> Anteisopentadecanoyllipoteichoic acid (n=24), linked, N-acetyl-D-glucosamine + 24 H+ + 24 UDP  (cytosol)
   Genes: EC2854350_RS22210

18. anteisoheptadecanoyl-lipoteichoic acid synthesis (n=24), linked, N-acetylglucosamine substituted, EC 2.7.8.-
   Anteisoheptadecanoyllipoteichoic acid (n=24), linked, unsubstituted + 24 UDP-N-acetyl-alpha-D-glucosamine(2-) <=> Anteisoheptadecanoyllipoteichoic acid (n=24), linked, N-acetyl-D-glucosamine + 24 H+ + 24 UDP  (cytosol)
   Genes: EC2854350_RS22210

19. isotetradecanoyl-lipoteichoic acid synthesis (n=24), linked, N-acetylglucosamine substituted, EC 2.7.8.-
   Isotetradecanoyllipoteichoic acid (n=24), linked, unsubstituted + 24 UDP-N-acetyl-alpha-D-glucosamine(2-) <=> 24 H+ + Isotetradecanoyllipoteichoic acid (n=24), linked, N-acetyl-D-glucosamine + 24 UDP  (cytosol)
   Genes: EC2854350_RS22210

20. isopentadecanoyl-lipoteichoic acid synthesis (n=24), linked, N-acetylglucosamine substituted, EC 2.7.8.-
   Isopentadecanoyllipoteichoic acid (n=24), linked, unsubstituted + 24 UDP-N-acetyl-alpha-D-glucosamine(2-) <=> 24 H+ + Isopentadecanoyllipoteichoic acid (n=24), linked, N-acetyl-D-glucosamine + 24 UDP  (cytosol)
   Genes: EC2854350_RS22210

21. isohexadecanoyl-lipoteichoic acid synthesis (n=24), linked, N-acetylglucosamine substituted, EC 2.7.8.-
   Isohexadecanoyllipoteichoic acid (n=24), linked, unsubstituted + 24 UDP-N-acetyl-alpha-D-glucosamine(2-) <=> 24 H+ + Isohexadecanoyllipoteichoic acid (n=24), linked, N-acetyl-D-glucosamine + 24 UDP  (cytosol)
   Genes: EC2854350_RS22210

22. isoheptadecanoyl-lipoteichoic acid synthesis (n=24), linked, N-acetylglucosamine substituted, EC 2.7.8.-
   Isoheptadecanoyllipoteichoic acid (n=24), linked, unsubstituted + 24 UDP-N-acetyl-alpha-D-glucosamine(2-) <=> 24 H+ + Isoheptadecanoyllipoteichoic acid (n=24), linked, N-acetyl-D-glucosamine + 24 UDP  (cytosol)
   Genes: EC2854350_RS22210

23. UDP-N-acetylenolpyruvoylglucosamine reductase, EC 1.1.1.158
   H+ + NADPH + UDP-N-acetyl-3-O-(1-carboxyvinyl)-D-glucosamine => NADP+ + UDP-N-acetylmuramate  (cytosol)
   Genes: WP_001016695.1 or EC2854350_RS00410

24. UDP-N-acetylmuramoyl-L-alanine synthetase, EC 6.3.2.8
   L-alanine + ATP + UDP-N-acetylmuramate => ADP + H+ + phosphate + UDP-N-acetylmuramoyl-L-alanine  (cytosol)
   Genes: EC2854350_RS02070 or (WP_001507147.1 or WP_000919231.1)

25. UDP-N-acetylmuramoyl-L-alanyl-D-glutamate synthetase, EC 6.3.2.9
   ATP + D-Glutamate + UDP-N-acetylmuramoyl-L-alanine => ADP + H+ + phosphate + UDP-N-acetylmuramoyl-L-alanyl-D-glutamate  (cytosol)
   Genes: EC2854350_RS02055

26. UDP-N-acetylmuramoyl-L-alanyl-D-glutamate:L-lysine ligase
   ATP + L-lysine + UDP-N-acetylmuramoyl-L-alanyl-D-glutamate <=> ADP + H+ + phosphate + UDP-N-acetylmuramoyl-L-alanyl-alpha-D-glutamyl-L-lysine  (cytosol)
   Genes: WP_000192748.1 or EC2854350_RS17755

27. UDP-N-acetylmuramoyl-L-alanyl-D-glutamyl-meso-2,6-diaminopimelate synthetase, EC 6.3.2.13
   meso-2,6-Diaminoheptanedioate + ATP + UDP-N-acetylmuramoyl-L-alanyl-D-glutamate => ADP + H+ + phosphate + UDP-N-acetylmuramoyl-L-alanyl-D-gamma-glutamyl-meso-2,6-diaminopimelate  (cytosol)
   Genes: EC2854350_RS02040

28. UDP-N-acetylmuramoyl-L-alanyl-D-glutamyl-meso-2,6-diaminopimeloyl-D-alanyl-D-alanine synthetase, EC 6.3.2.15
   D-Alanyl-D-alanine + ATP + UDP-N-acetylmuramoyl-L-alanyl-D-gamma-glutamyl-meso-2,6-diaminopimelate => ADP + H+ + phosphate + UDP-N-acetylmuramoyl-L-alanyl-D-glutamyl-meso-2,6-diaminopimeloyl-D-alanyl-D-alanine  (cytosol)

29. phospho-N-acetylmuramoyl-pentapeptide-transferase (meso-2,6-diaminopimelate), EC 2.7.8.13
   Undecaprenyl phosphate + UDP-N-acetylmuramoyl-L-alanyl-D-glutamyl-meso-2,6-diaminopimeloyl-D-alanyl-D-alanine => Undecaprenyl-diphospho-N-acetylmuramoyl-L-alanyl-D-glutamyl-meso-2,6-diaminopimeloyl-D-alanyl-D-alanine + UMP  (cytosol)
   Genes: EC2854350_RS02050 or WP_000964126.1

30. UDP-N-acetylglucosamine-N-acetylmuramyl-(pentapeptide)pyrophosphoryl-undecaprenol N-acetylglucosamine transferase, EC 2.4.1.227
   UDP-N-acetyl-alpha-D-glucosamine(2-) + Undecaprenyl-diphospho-N-acetylmuramoyl-L-alanyl-D-glutamyl-meso-2,6-diaminopimeloyl-D-alanyl-D-alanine => H+ + Undecaprenyl-diphospho-N-acetylmuramoyl-(N-acetylglucosamine)-L-ala-D-glu-meso-2,6-diaminopimeloyl-D-ala-D-ala + UDP  (cytosol)
   Genes: WP_000016559.1 or EC2854350_RS02065

31. glutamine synthetase (uaagmda), EC 6.3.1.2
   ATP + Ammonium + Undecaprenyl-diphospho-N-acetylmuramoyl-(N-acetylglucosamine)-L-ala-D-glu-meso-2,6-diaminopimeloyl-D-ala-D-ala => ADP + H+ + phosphate + Undecaprenyl-diphospho-N-acetylmuramoyl-(N-acetylglucosamine)-L-alanyl-D-glutaminyl-meso-2,6-diaminopimeloyl-D-alanyl-D-alanine  (cytosol)
   Genes: EC2854350_RS22650

32. Peptidoglycan subunit synthesis
   Peptidoglycan polymer (n-1 subunits) + H+ + Undecaprenyl-diphospho-N-acetylmuramoyl-(N-acetylglucosamine)-L-ala-D-glu-meso-2,6-diaminopimeloyl-D-ala-D-ala => Peptidoglycan polymer (n subunits) + CO2 + Undecaprenyl diphosphate  (cytosol)
   Genes: EC2854350_RS02365

33. undecaprenyl-diphosphatase, EC 3.6.1.27
   H2O + Undecaprenyl diphosphate => H+ + phosphate + Undecaprenyl phosphate  (cytosol)
   Genes: WP_000892317.1 or EC2854350_RS18605 or WP_001437816.1

34. UDP-N-acetylglucosamine:undecaprenylphosphate N-acetylglucosamine -1-phosphate transferase, EC 2.7.8.33
   UDP-N-acetyl-alpha-D-glucosamine(2-) + Undecaprenyl phosphate => UMP + Undecaprenyl diphospho N-acetyl-glucosamine  (cytosol)
   Genes: EC2854350_RS22210

35. phospho-N-acetylmuramoyl-pentapeptide-transferase (gamma-glutamate), EC 2.7.8.13
   UDP-N-acetylmuramoyl-L-alanyl-gamma-D-glutamyl-L-lysyl-D-alanyl-D-alanine + Undecaprenyl phosphate => Undecaprenyl-diphospho-N-acetylmuramoyl-L-alanyl-gamma-D-glutamyl-L-lysyl-D-alanyl-D-alanine + UMP  (cytosol)
   Genes: WP_000964126.1 or EC2854350_RS02050

36. UDP-N-acetylglucosamine-N-acetylmuramyl-(pentapeptide)pyrophosphoryl-undecaprenol N-acetylglucosamine transferase, EC 2.4.1.227
   Undecaprenyl-diphospho-N-acetylmuramoyl-L-alanyl-gamma-D-glutamyl-L-lysyl-D-alanyl-D-alanine + UDP-N-acetyl-alpha-D-glucosamine(2-) => H+ + Undecaprenyl-diphospho-N-acetylmuramoyl-(N-acetylglucosamine)-L-alanyl-gamma-D-glutamyl-L-lysyl-D-alanyl-D-alanine + UDP  (cytosol)
   Genes: EC2854350_RS02065 or WP_000016559.1

37. glutamine synthetase (uaaGgla), EC 6.3.1.2
   ATP + Ammonium + Undecaprenyl-diphospho-N-acetylmuramoyl-(N-acetylglucosamine)-L-alanyl-gamma-D-glutamyl-L-lysyl-D-alanyl-D-alanine => ADP + H+ + phosphate + Undecaprenyl-diphospho-N-acetylmuramoyl-(N-acetylglucosamine)-L-alanyl-D-isoglutaminyl-L-lysyl-D-alanyl-D-alanine  (cytosol)
   Genes: EC2854350_RS22650

38. Undecaprenyl diphosphate synthase, EC 2.5.1.31
   Farnesyl diphosphate + 8 Isopentenyl diphosphate => 8 Diphosphate + Undecaprenyl diphosphate  (cytosol)
   Genes: EC2854350_RS02480

39. URFGTT, EC 2.1.1.-
   2-Octaprenyl-6-methoxy-1,4-benzoquinone + S-Adenosyl-L-methionine => 2-Octaprenyl-3-methyl-6-methoxy-1,4-benzoquinone + S-Adenosyl-L-homocysteine + H+  (cytosol)
   Genes: 1125636.3.4372_13.peg

Subsystem: Cell wall biosynthesis